AGORA2 Campylobacter coli LMG 9860, a genome-scale metabolic model of Campylobacter coli LMG 9860: subsystems with one or two reactions

Benzoate degradation
- 2-Hydroxymuconate <=> 4-Oxalocrotonate in the cytosol. 4-oxalocrotonate tautomerase (EC 5.3.2.6), encoded by CCO88_RS07840.
- 2-Carboxy-2,5-dihydro-5-oxofuran-2-acetate + H+ => 5-Oxo-4,5-dihydrofuran-2-acetate + CO2 in the cytosol. 4-carboxymuconolactone decarboxylase (EC 4.1.1.44), encoded by WP_002839615.1.

Butanoate metabolism
- 2-Oxoglutarate + H+ + NADH <=> 2-hydroxyglutarate + NAD+ in the cytosol. 2-hydroxyglutarate dehydrogenase (EC 1.1.99.2), encoded by WP_002839285.1.

Aminobenzoate degradation
- 4-hydroxybenzoate + H+ <=> CO2 + Phenol in the cytosol. 4 hydroxybenzoate carboxy lyase phenol forming, encoded by FOC43_RS03415 or CCO88_RS03015 or FOC43_RS02045.
- Benzamide + H2O => benzoate + Ammonium in the cytosol. Acylamide aminohydrolase (EC 3.5.1.4), encoded by CCO88_RS01220 or CCO88_RS05330.

Plant polysaccharide degradation
- Apigenin 7-O-beta-D-glucoside + UDP-apiose <=> Apigenin 7-O-[beta-D-apiosyl-(1->2)-beta-D-glucoside] + H+ + UDP in the cytosol. UDP-apiose:apigenin 7-O-beta-D-glucoside 2-O-beta-D-apiofuranosyltransferase, encoded by CCO88_RS08950.

Steroid metabolism
- Acetyl-CoA + cortisol <=> CoA + Hydrocortisone acetate in the cytosol. Acetyl-CoA:cortisol O-acetyltransferase, encoded by cysE.

Fatty acid oxidation
- acyl carrier protein + Acetyl-CoA <=> Acetyl-ACP + CoA in the cytosol. Acetyl Coenzyme A Acp Transacylase (EC 2.3.1.38), encoded by CCO88_RS03725 and (CCO88_RS05655 or CCO88_RS08755).
- O2 + Palmitoyl-CoA (n-C16:0CoA) + All-trans-Retinol => Retinyl Palmitate + CoA + H2O in the cytosol. Palmitoyl-CoA:retinol O-acyltransferase, encoded by CCO88_RS00695 or WP_002781593.1.

Nucleotide salvage pathway
- Adenine + 5-Phospho-alpha-D-ribose 1-diphosphate => AMP + Diphosphate in the cytosol. Adenine Phosphoribosyltransferase (EC 2.4.2.7, 2.4.2.8), encoded by apt or CCO88_RS02825.
- 5-Phospho-alpha-D-ribose 1-diphosphate + uracil => Diphosphate + UMP in the cytosol. uracil phosphoribosyltransferase (EC 2.4.2.9), encoded by (CCO88_RS06240 or WP_002839774.1) and unknown gene.

Transport, extracellular
- Benzamide [extracellular space] <=> Benzamide [periplasm]. Benzamide diffusion extracellular to periplasm, no gene assigned.

C5-branched dibasic acid metabolism
- (3S)-Citryl-CoA <=> Acetyl-CoA + H+ + Oxaloacetate in the cytosol. (3S)-citryl-CoA oxaloacetate-lyase (acetyl-CoA-forming), encoded by CCO88_RS09465 or mltG.

Toluene degradation
- 4-Methylmuconolactone <=> 3-Methylmuconolactone in the cytosol. 4-Carboxymethyl-4-methylbut-2-en-1,4-olide methylmutase, encoded by WP_002784218.1.

Squalene and cholesterol synthesis
- (R)-5-Diphosphomevalonate + ATP => ADP + CO2 + Isopentenyl diphosphate + phosphate in the cytosol. Diphosphomevalonate Decarboxylase, Cytosol, encoded by WP_002839797.1.
- Farnesyl diphosphate <=> alpha-Farnesene + Diphosphate in the cytosol. (2E,6E)-farnesyl-diphosphate diphosphate-lyase(alpha-farnesene-forming), encoded by CCO88_RS06640 or WP_002839828.1.

tRNA Charging
- L-Glutamyl-tRNA(Glu) + H+ + NADPH => L-Glutamate 1-semialdehyde + NADP+ + tRNA (Glu) in the cytosol. glutamyl-tRNA reductase (EC 1.2.1.70), encoded by WP_002799579.1 or CCO88_RS04485.
- ATP + L-glutamate + tRNA (Glu) => AMP + L-Glutamyl-tRNA(Glu) + Diphosphate in the cytosol. Glutamyl-tRNA synthetase (EC 6.1.1.17), encoded by CCO88_RS06230.

Geraniol degradation
- ATP + cis-Geranyl-CoA + Bicarbonate <=> ADP + H+ + Isohexenyl-glutaconyl-CoA + phosphate in the cytosol. geranoyl-CoA:carbon-dioxide ligase (ADP-forming), encoded by CCO88_RS01895.
- H2O + NAD+ + trans-Citral <=> Geranic acid + 2 H+ + NADH in the cytosol. geranial:NAD+ oxidoreductase, encoded by WP_002797156.1 or CCO88_RS08630.

Taurine and hypotaurine metabolism
- L-cysteate(1-) + H+ => CO2 + Taurine in the cytosol. 3-Sulfoalanine Carboxy-Lyase (EC 4.1.1.15, 4.1.1.29), encoded by CCO88_RS02350 or speA.
- L-arginine + Taurine <=> Ornithine + Taurocyamine in the cytosol. L-arginine:taurine amidinotransferase, encoded by CCO88_RS07955 or FOC43_RS06105.

Histone phosphorylation
- Protein serine <=> [Protein]-D-serine in the cytosol. [Protein]-L-serine epimerase, encoded by CCO88_RS06550 or WP_002839821.1.
- ATP + Protein histidine => ADP + H+ + Protein N-pros-phosphohistidine in the cytosol. ATP:protein-L-histidine N(pi)-phosphotransferase, encoded by CCO88_RS00700 or WP_002814330.1.

Nicotine degradation
- Methylitaconate <=> 2,3-Dimethylmaleate in the cytosol. Methylitaconate delta2-delta3-isomerase, encoded by WP_002818852.1.

Limonene and pinene degradation
- cis-2-Methyl-5-isopropylhexa-2,5-dienal + H2O + NAD+ <=> cis-2-Methyl-5-isopropylhexa-2,5-dienoic acid + 2 H+ + NADH in the cytosol. cis-2-Methyl-5-isopropylhexa-2,5-dienal dehydrogenase, encoded by CCO88_RS08630 or WP_002797156.1.
- H2O + NAD+ + trans-2-Methyl-5-isopropylhexa-2,5-dienal <=> 2 H+ + NADH + trans-2-Methyl-5-isopropylhexa-2,5-dienoic acid in the cytosol. trans-2-Methyl-5-isopropylhexa-2,5-dienal dehydrogenase, encoded by WP_002797156.1 or CCO88_RS08630.

Naphthalene degradation
- 2-Methylnaphthalene + Fumarate => Naphthyl-2-methyl-succinic acid in the cytosol. Spore photoproduct lyase (EC 4.1.99.-), encoded by FOC43_RS01160.

Cyanoamino acid metabolism
- (Z)-Phenylacetaldehyde oxime <=> Benzyl cyanide + H2O in the cytosol. (Z)-phenylacetaldehyde-oxime hydro-lyase, encoded by WP_002786429.1 or CCO88_RS02720.

Oxidative phosphorylation
- H2O + Diphosphate => H+ + 2 phosphate in the cytosol. Inorganic Diphosphatase (EC 3.6.1.1), encoded by CCO88_RS00485 or ppa.

Carbon fixation in photosynthetic organisms
- H2O + Sedoheptulose 1,7-bisphosphate => phosphate + Sedoheptulose 7-phosphate in the cytosol. Sedoheptulose 1,7-bisphosphate 1-phosphohydrolase, encoded by CCO88_RS07615.

Starch and sucrose metabolism
- 2 Sucrose <=> 1F-beta-D-Fructosylsucrose + D-glucose in the cytosol. Sucrose:sucrose 1F-beta-D-fructosyltransferase, encoded by FOC43_RS06360 or CCO88_RS08100 or FOC43_RS00735.

Isoquinoline alkaloid biosynthesis
- S-Adenosyl-L-methionine + Phospholipid olefinic fatty acid <=> S-Adenosyl-L-homocysteine + H+ + Phospholipid methylene fatty acid in the cytosol. S-Adenosyl-L-methionine:unsaturated-phospholipid methyltransferase, encoded by CCO88_RS05625.

Selenoamino acid metabolism
- ATP + H2O + Selenide => AMP + phosphate + Selenophosphate in the cytosol. Selenophosphate Synthase (EC 2.7.9.3), encoded by CCO88_RS05250.

Bile acid synthesis
- NAD+ + 5beta-cholestane-3alpha,7alpha,26-triol <=> H+ + NADH + 3alpha,7alpha-dihydroxy-5beta-cholestan-26-al in the cytosol. Alcohol Dehydrogenase Bile Acid Biosynthesis, encoded by WP_002811475.1 or CCO88_RS03330.